One subsystem of Gut microbiome atlas model msp_0763, a genome-scale metabolic model of Oscillibacter sp. ER4 / Firmicutes bacterium CAG:129 59 24 (metagenomic species pangenome msp_0763): 16 reactions.
The model file names no subsystems; reactions are grouped by the subsystem or pathway that their identifiers have in BiGG, VMH, KEGG or MetaCyc, so a group may be only a fragment of its pathway.

1. 5,6,7,8-Tetrahydrofolate:NAD+ oxidoreductase, EC 1.5.1.3
   NADH + H+ + Dihydrofolate => NAD + Tetrahydrofolate  (cytosol)

2. Formate:tetrahydrofolate ligase (ADP-forming), EC 3.5.4.9, 6.3.4.3
   ATP + Formate + Tetrahydrofolate => ADP + Phosphate + 10-Formyltetrahydrofolate  (cytosol)

3. 5,10-Methenyltetrahydrofolate 5-hydrolase(decyclizing), EC 3.5.4.9, 6.3.4.3
   H2O + 5-10-Methenyltetrahydrofolate <=> H+ + 10-Formyltetrahydrofolate  (cytosol)

4. 10-Formyltetrahydrofolate:L-methionyl-tRNA N-formyltransferase, EC 2.1.2.9
   10-Formyltetrahydrofolate + L-Methionyl-tRNA => H+ + Tetrahydrofolate + N-Formylmethionyl-tRNA  (cytosol)

5. dihydrofolate reductase, EC 1.5.1.3
   2 NADP + Tetrahydrofolate => 2 NADPH + 2 H+ + Folate  (cytosol)

6. 5,6,7,8-Tetrahydrofolate:NAD+ oxidoreductase, EC 1.5.1.3
   2 NAD + Tetrahydrofolate <=> 2 NADH + 2 H+ + Folate  (cytosol)

7. 5,6,7,8-Tetrahydrofolate:NADP+ oxidoreductase, EC 1.5.1.3
   NADPH + H+ + Dihydrofolate => NADP + Tetrahydrofolate  (cytosol)

8. 5,10-methylenetetrahydrofolate:NADP+ oxidoreductase, EC 1.5.1.5
   NADP + 5-10-Methylenetetrahydrofolate <=> NADPH + 5-10-Methenyltetrahydrofolate  (cytosol)

9. S-Aminomethyldihydrolipoylprotein:(6S)-tetrahydrofolate, EC 2.1.2.10
   H2O + 5-10-Methenyltetrahydrofolate <=> H+ + 5-Formyltetrahydrofolate  (cytosol)

10. 5-Formyltetrahydrofolate cyclo-ligase (ADP-forming), EC 6.3.3.2
   ATP + 5-Formyltetrahydrofolate => ADP + Phosphate + 5-10-Methenyltetrahydrofolate  (cytosol)

11. rxn03005, EC 2.1.2.2
   H2O + 5-10-Methenyltetrahydrofolate + GAR => 2 H+ + Tetrahydrofolate + N-Formyl-GAR  (cytosol)

12. 5-Formyltetrahydrofolate:L-glutamate N-formiminotransferase, EC 2.1.2.5
   L-Glutamate + 5-Formyltetrahydrofolate => H+ + Tetrahydrofolate + N-Formyl-L-glutamate  (cytosol)

13. Dihydrofolate:NAD+ oxidoreductase, EC 1.5.1.3
   NAD + Dihydrofolate => NADH + H+ + Folate  (cytosol)

14. Dihydrofolate:NADP+ oxidoreductase, EC 1.5.1.3
   NADP + Dihydrofolate => NADPH + H+ + Folate  (cytosol)

15. 5-Formiminotetrahydrofolate ammonia-lyase (cyclizing), EC 4.3.1.4
   2 H+ + 5-Formiminotetrahydrofolate => NH3 + 5-10-Methenyltetrahydrofolate  (cytosol)

16. 5-methyltetrahydrofolate:NAD+ oxidoreductase, EC 1.5.1.20
   NADH + H+ + 5-10-Methylenetetrahydrofolate => NAD + 5-Methyltetrahydrofolate  (cytosol)

Subsystem: One carbon pool by folate